FNEB6-bin-3_model_KBase_model (celawson87/reverseEcology): Pentose phosphate pathway
Organism: an organism or community that the file does not name
9 reactions and 10 genes.
The model file names no subsystems; reactions are grouped by the subsystem or pathway that their identifiers have in BiGG, VMH, KEGG or MetaCyc, so a group may be only a fragment of its pathway.

reaction | equation | compartment | EC | gene rule | PMID
ATP:D-ribose 5-phosphotransferase | ATP + D-Ribose <=> ADP + H+ + ribose-5-phosphate | cytosol_0 | 2.7.1.15 | FNEB6-bin-3.genome.CDS.1590 or FNEB6-bin-3.genome.CDS.1591 | -
ATP D ribose 5 phosphate diphosphotransferase | ATP + ribose-5-phosphate <=> AMP + H+ + PRPP | cytosol_0 | 2.7.6.1 | FNEB6-bin-3.genome.CDS.2518 | -
Sedoheptulose 7 phosphate D glyceraldehyde 3 phosphate glycolaldehyde transferase | Glyceraldehyde3-phosphate + Sedoheptulose7-phosphate <=> ribose-5-phosphate + D-Xylulose5-phosphate | cytosol_0 | 2.2.1.1 | FNEB6-bin-3.genome.CDS.2043 | -
D-Ribulose-5-phosphate 3-epimerase | D-Ribulose5-phosphate <=> D-Xylulose5-phosphate | cytosol_0 | 5.1.3.1 | FNEB6-bin-3.genome.CDS.1703 or FNEB6-bin-3.genome.CDS.2121 | -
sedoheptulose 7 phosphate D glyceraldehyde 3 phosphate glyceronetransferase | Glyceraldehyde3-phosphate + Sedoheptulose7-phosphate <=> D-fructose-6-phosphate + D-Erythrose4-phosphate | cytosol_0 | 2.2.1.2 | FNEB6-bin-3.genome.CDS.2044 | -
Deoxyribokinase | ADP + H+ + deoxyribose-5-phosphate <=> ATP + Thyminose | cytosol_0 | 2.7.1.15 | FNEB6-bin-3.genome.CDS.1591 or FNEB6-bin-3.genome.CDS.1590 | -
beta-D-Glucose-6-phosphate:NADP+ 1-oxoreductase | NADP + beta-D-Glucose 6-phosphate <=> NADPH + H+ + 6-phospho-D-glucono-1-5-lactone | cytosol_0 | 1.1.1.49 | FNEB6-bin-3.genome.CDS.1979 | -
6-Phospho-D-glucono-1,5-lactone lactonohydrolase | H2O + 6-phospho-D-glucono-1-5-lactone => H+ + 6-Phospho-D-gluconate | cytosol_0 | 3.1.1.31 | FNEB6-bin-3.genome.CDS.1981 | -
6-Phospho-D-gluconate:NADP+ 2-oxidoreductase (decarboxylating) | NADP + 6-Phospho-D-gluconate => NADPH + CO2 + D-Ribulose5-phosphate | cytosol_0 | 1.1.1.351, 1.1.1.44 | FNEB6-bin-3.genome.CDS.1980 | -

Genes: FNEB6-bin-3.genome.CDS.1590, FNEB6-bin-3.genome.CDS.1591, FNEB6-bin-3.genome.CDS.1703, FNEB6-bin-3.genome.CDS.2121, FNEB6-bin-3.genome.CDS.1981, FNEB6-bin-3.genome.CDS.2044, FNEB6-bin-3.genome.CDS.2518, FNEB6-bin-3.genome.CDS.1980, FNEB6-bin-3.genome.CDS.2043, FNEB6-bin-3.genome.CDS.1979